CD196HemeSink (qBioTurin/EpiCell_CDifficile): Propanoate metabolism
Organism: Clostridioides difficile CD196
8 reactions and 6 genes.

1. Acetoacetyl-CoA:acetate CoA-transferase, EC 6.2.1.16
   Coenzyme A + ATP + acetoacetate -> Acetoacetyl-CoA + AMP + Diphosphate  (cytosol)
   Genes: 645462.11.peg.2922

2. 2-Oxobutanoate formate lyase, EC 2.3.1, 2.3.1.54
   Coenzyme A + 2-Oxobutanoate -> Formate + Propanoyl-CoA  (cytosol)
   Genes: 645462.11.peg.3297 or 645462.11.peg.750 or 645462.11.peg.169 or 645462.11.peg.1020

3. 2-methylcitrate synthase, EC 2.3.3.5
   Water + Oxaloacetate + Propanoyl-CoA -> proton + Coenzyme A + 2-methylcitrate(3-)  (cytosol)

4. 2-methylcitrate dehydratase, EC 4.2.1.79
   2-methylcitrate(3-) -> Water + (Z)-but-2-ene-1,2,3-tricarboxylate  (cytosol)

5. 2-methylisocitrate dehydratase, EC 4.2.1.99
   Water + (Z)-but-2-ene-1,2,3-tricarboxylate <-> (2S,3R)-3-hydroxybutane-1,2,3-tricarboxylate  (cytosol)

6. methylisocitrate lyase, EC 4.1.3.30
   (2S,3R)-3-hydroxybutane-1,2,3-tricarboxylate <-> pyruvate + Succinate  (cytosol)

7. Phosphate acetyltransferase, EC 2.3.1.222, 2.3.1.8
   hydrogenphosphate + Propanoyl-CoA -> Coenzyme A + Propanoyl phosphate  (cytosol)

8. Propionate kinase, EC 2.7.2.15
   ADP + Propanoyl phosphate <-> ATP + propionate  (cytosol)
   Genes: 645462.11.peg.1084